One subsystem of iCN718 strain model 470.2669, a genome-scale metabolic model of Acinetobacter baumannii strain 470.2669: 11 reactions and 18 genes.

1. Tryptophanyl-tRNA synthetase, EC 6.1.1.2
   ATP C10H12N5O13P3 + TRNA(Trp) + L-Tryptophan → AMP C10H12N5O7P + Diphosphate + L-Tryptophanyl-tRNA(Trp)  (cytosol)
   Genes: ABAYE0788

2. Amidase, EC 3.5.1.4
   H2O + Indole 3 acetamide C10H10N2O ⇌ Indole 3 acetate C10H8NO2 + Ammonium  (cytosol)
   Genes: ABAYE1700 or ABAYE2422

3. L-Formylkynurenine hydrolase, EC 3.7.1.3
   L Formylkynurenine C11H12N2O4 + H2O ⇌ L-Alanine + H+ + N-Formylanthranilate  (cytosol)
   Genes: ABAYE1599

4. Kynureninase, EC 3.7.1.3
   L Kynurenine C10H12N2O3 + H2O ⇌ L-Alanine + Anthranilate + H+  (cytosol)
   Genes: ABAYE1599

5. 3 Hydroxy L kynurenine hydrolase, EC 3.7.1.3
   H2O + 3 Hydroxy L kynurenine C10H12N2O4 ⇌ 3 Hydroxyanthranilate C7H7NO3 + L-Alanine  (cytosol)
   Genes: ABAYE1599

6. CTLSE
   2 3 Hydroxyanthranilate C7H7NO3 + 2 O2 → Cinnavalinante + 2 Hydrogen peroxide  (cytosol)
   Genes: ABAYE2270 or ABAYE2342 or ABAYE3366

7. Indole 3 pyruvate decarboxylase, EC 4.1.1.43, 4.1.1.74
   H+ + Indolepyruvate C11H8NO3 ⇌ CO2 + Indole 3 acetaldehyde C10H9NO  (cytosol)
   Genes: ABAYE1030

8. Aldehyde dehydrogenase (indole-3-acetaldehyde, NAD), EC 1.2.1.3
   H2O + Indole 3 acetaldehyde C10H9NO + Nicotinamide adenine dinucleotide → 2 H+ + Indole 3 acetate C10H8NO2 + Nicotinamide adenine dinucleotide - reduced  (cytosol)
   Genes: ABAYE1028 or ABAYE1460 or ABAYE2333 or ABAYE2837

9. Aldehyde dehydrogenase  indole 3 acetaldehyde  NADP, EC 1.2.1.5
   H2O + Indole 3 acetaldehyde C10H9NO + Nicotinamide adenine dinucleotide phosphate → 2 H+ + Indole 3 acetate C10H8NO2 + Nicotinamide adenine dinucleotide phosphate - reduced  (cytosol)
   Genes: ABAYE1028 or ABAYE1460 or ABAYE2333 or ABAYE2837

10. ODH2E
   2 Oxoadipate + Coenzyme A + Nicotinamide adenine dinucleotide → CO2 + Glutaryl-CoA mitochondria + Nicotinamide adenine dinucleotide - reduced  (cytosol)
   Genes: ABAYE0780

11. MTFF
   5-Methyltetrahydrofolate + 3-(2-Aminoethyl)-1H-indol-5-ol ⇌ 5-Formyltetrahydrofolate + H2O + 5-MeOT  (cytosol)
   Genes: ABAYE0624 or ABAYE2481 or ABAYE2566 or ABAYE2771 or ABAYE2871

Genes: ABAYE0788, ABAYE1028, ABAYE1460, ABAYE2333, ABAYE2837, ABAYE1700, ABAYE2422, ABAYE1599, ABAYE1030, ABAYE2270, ABAYE2342, ABAYE3366, ABAYE0780, ABAYE0624, ABAYE2481, ABAYE2566, ABAYE2771, ABAYE2871

Subsystem: Tryptophan metabolism